A KEGG organism pathway
Organism: Streptomyces sp. SAT1 (Prokaryotes > Bacteria > Actinomycetota > Streptomyces) (part 3 of 9)
Derived from the reference map by orthology, which does not show that the pathway is active here.

[Reaction sequence 32]
(2) 4-Aminobutanoate <=> Succinate semialdehyde. 4-Aminobutanoate + 2-Oxoglutarate <=> Succinate semialdehyde + L-Glutamate (R01648, EC 2.6.1.19). Catalysed by 4-aminobutyrate aminotransferase: A8713_26220; 4-aminobutyrate aminotransferase / (S)-3-amino-2-methylpropionate transaminase / 5-aminovalerate transaminase: A8713_23215.
(3) Succinate semialdehyde <=> Succinate. Succinate semialdehyde + NAD+ + H2O <=> Succinate + NADH + H+ (R00713, EC 1.2.1.16). Catalysed by succinate-semialdehyde dehydrogenase / glutarate-semialdehyde dehydrogenase: A8713_03995. Alternatively: Succinate semialdehyde + NADP+ + H2O <=> Succinate + NADPH + H+ (R00714, EC 1.2.1.16, 1.2.1.79). Catalysed by succinate-semialdehyde dehydrogenase / glutarate-semialdehyde dehydrogenase: A8713_03995.

[Reaction sequence 33]
(1) L-Methionine <=> S-Adenosyl-L-methionine. Orthophosphate + Diphosphate + S-Adenosyl-L-methionine <=> ATP + L-Methionine + H2O (R00177, EC 2.5.1.6). Catalysed by S-adenosylmethionine synthetase: A8713_05005.
(2) S-Adenosyl-L-methionine <=> S-Adenosyl-L-homocysteine. S-Adenosyl-L-methionine + DNA cytosine <=> S-Adenosyl-L-homocysteine + 5-Methylcytosine in DNA (R04858, EC 2.1.1.37). Catalysed by DNA (cytosine-5)-methyltransferase 1: A8713_11485, A8713_11490, A8713_17235.
(3) S-Adenosyl-L-homocysteine <=> L-Homocysteine. S-Adenosyl-L-homocysteine + H2O <=> Adenosine + L-Homocysteine (R00192, EC 3.13.2.1). Catalysed by adenosylhomocysteinase: A8713_09665, A8713_12220.
(4) L-Serine + L-Homocysteine <=> L-Cystathionine. L-Serine + L-Homocysteine <=> L-Cystathionine + H2O (R01290, EC 4.2.1.22). Catalysed by cystathionine beta-synthase: A8713_12490.

[Reaction sequence 34]
(1) IMP <=> N6-(1,2-Dicarboxyethyl)-AMP. GTP + IMP + L-Aspartate <=> GDP + Orthophosphate + N6-(1,2-Dicarboxyethyl)-AMP (R01135, EC 6.3.4.4). Catalysed by adenylosuccinate synthase: A8713_16835.
(2) N6-(1,2-Dicarboxyethyl)-AMP <=> AMP. N6-(1,2-Dicarboxyethyl)-AMP <=> Fumarate + AMP (R01083, EC 4.3.2.2). Catalysed by adenylosuccinate lyase: A8713_04210.
(3) AMP <=> ADP. ATP + AMP <=> 2 ADP (R00127, EC 2.7.4.3). Catalysed by adenylate kinase: A8713_18785.
(4) ADP <=> ATP. ATP + NDP <=> ADP + Nucleoside triphosphate (R00331, EC 2.7.4.6). Catalysed by nucleoside-diphosphate kinase: A8713_10245.

[Reaction sequence 35]
(1) Sulfate <=> Adenylyl sulfate. ATP + Sulfate <=> Diphosphate + Adenylyl sulfate (R00529, EC 2.7.7.4). Catalysed by sulfate adenylyltransferase subunit 1: A8713_25420, A8713_31125; sulfate adenylyltransferase subunit 2: A8713_25425, A8713_31120.
(2) Adenylyl sulfate <=> 3'-Phosphoadenylyl sulfate. ATP + Adenylyl sulfate <=> ADP + 3'-Phosphoadenylyl sulfate (R00509, EC 2.7.1.25). Catalysed by adenylylsulfate kinase: A8713_25430, A8713_31115.
(3) 3'-Phosphoadenylyl sulfate <=> Sulfite. Thioredoxin + 3'-Phosphoadenylyl sulfate <=> Thioredoxin disulfide + Sulfite + Adenosine 3',5'-bisphosphate (R02021, EC 1.8.4.8). Catalysed by phosphoadenosine phosphosulfate reductase: A8713_25435.
(4) Sulfite <=> Hydrogen sulfide. Hydrogen sulfide + 6 Oxidized ferredoxin + 3 H2O <=> Sulfite + 6 Reduced ferredoxin + 6 H+ (R00859, EC 1.8.7.1). Catalysed by sulfite reductase (ferredoxin): A8713_25445.

[Reaction sequence 36]
(1) alpha-D-Glucose <=> alpha-D-Glucose 6-phosphate. Reaction R01786 (A8713_03520, A8713_08055, A8713_13920, A8713_26135, A8713_27750), as in step 1 of reaction sequence 6. Alternatively: Reaction R02189 (A8713_20290), as in step 1 of reaction sequence 6.
(2) alpha-D-Glucose 6-phosphate <=> D-Glucose 1-phosphate. D-Glucose 1-phosphate <=> alpha-D-Glucose 6-phosphate (R00959, EC 5.4.2.2). Catalysed by phosphoglucomutase: A8713_01890.
(3) D-Glucose 1-phosphate <=> UDP-glucose. UTP + D-Glucose 1-phosphate <=> Diphosphate + UDP-glucose (R00289, EC 2.7.7.9). Catalysed by UTP--glucose-1-phosphate uridylyltransferase: A8713_13025.

[Reaction sequence 37]
(1) Glycine + Lipoylprotein <=> [Protein]-S8-aminomethyldihydrolipoyllysine + CO2 (R03425, EC 1.4.4.2). Catalysed by glycine cleavage system P protein (glycine dehydrogenase): A8713_04565.
(2) [Protein]-S8-aminomethyldihydrolipoyllysine + Tetrahydrofolate <=> Dihydrolipoylprotein + 5,10-Methylenetetrahydrofolate + Ammonia (R04125, EC 2.1.2.10). Catalysed by glycine cleavage system T protein (aminomethyltransferase): A8713_22145.
(3) Dihydrolipoylprotein <=> Lipoylprotein. Dihydrolipoylprotein + NAD+ <=> Lipoylprotein + NADH + H+ (R03815, EC 1.8.1.4). Catalysed by dihydrolipoyl dehydrogenase: A8713_08335, A8713_30475.
(4) From the substrate of step 2: Glycine + Tetrahydrofolate <=> Ammonia + 5,10-Methylenetetrahydrofolate. Glycine + Tetrahydrofolate + NAD+ <=> 5,10-Methylenetetrahydrofolate + Ammonia + CO2 + NADH + H+ (R01221, EC 1.4.1.27). Catalysed by glycine cleavage system P protein (glycine dehydrogenase): A8713_04565; dihydrolipoyl dehydrogenase: A8713_08335, A8713_30475; glycine cleavage system T protein (aminomethyltransferase): A8713_22145; glycine cleavage system H protein: A8713_22140.

[Reaction sequence 38]
(1) D-Galactose <=> alpha-D-Galactose (R10619, EC 5.1.3.3). Catalysed by aldose 1-epimerase: A8713_09360, A8713_16760.
(2) alpha-D-Galactose <=> alpha-D-Galactose 1-phosphate. ATP + alpha-D-Galactose <=> ADP + alpha-D-Galactose 1-phosphate (R01092, EC 2.7.1.6). Catalysed by galactokinase: A8713_12755.
(3) alpha-D-Galactose 1-phosphate + UDP-glucose <=> UDP-alpha-D-galactose + D-Glucose 1-phosphate. UDP-glucose + alpha-D-Galactose 1-phosphate <=> D-Glucose 1-phosphate + UDP-alpha-D-galactose (R00955, EC 2.7.7.12). Catalysed by UDPglucose--hexose-1-phosphate uridylyltransferase: A8713_12765.
(4) UDP-alpha-D-galactose <=> UDP-glucose. UDP-glucose <=> UDP-alpha-D-galactose (R00291, EC 5.1.3.2). Catalysed by UDP-glucose 4-epimerase: A8713_12065, A8713_12760, A8713_17705.

[Reaction sequence 39]
(1) 3-Methyl-2-oxobutanoic acid + Acetyl-CoA <=> alpha-Isopropylmalate. alpha-Isopropylmalate + CoA <=> Acetyl-CoA + 3-Methyl-2-oxobutanoic acid + H2O (R01213, EC 2.3.3.13). Catalysed by 2-isopropylmalate synthase: A8713_09850, A8713_22105, A8713_22475.
(2) alpha-Isopropylmalate => (2R,3S)-3-Isopropylmalate. alpha-Isopropylmalate <=> 2-Isopropylmaleate + H2O (R03968, EC 4.2.1.33). Catalysed by 3-isopropylmalate/(R)-2-methylmalate dehydratase large subunit: A8713_22640; 3-isopropylmalate/(R)-2-methylmalate dehydratase small subunit: A8713_22645. Then: (2R,3S)-3-Isopropylmalate <=> 2-Isopropylmaleate + H2O (R04001, EC 4.2.1.33). Catalysed by 3-isopropylmalate/(R)-2-methylmalate dehydratase large subunit: A8713_22640; 3-isopropylmalate/(R)-2-methylmalate dehydratase small subunit: A8713_22645.
(3) (2R,3S)-3-Isopropylmalate <=> 4-Methyl-2-oxopentanoate. (2R,3S)-3-Isopropylmalate + NAD+ <=> (2S)-2-Isopropyl-3-oxosuccinate + NADH + H+ (R04426, EC 1.1.1.85). Catalysed by 3-isopropylmalate dehydrogenase: A8713_22415. Then: 4-Methyl-2-oxopentanoate + CO2 <=> (2S)-2-Isopropyl-3-oxosuccinate (R01652). Non-enzymatic.

[Reaction sequence 40]
(1) Octanoyl-[acp] <=> [Lipoyl-carrier protein E2]-N6-octanoyl-L-lysine. Octanoyl-[acp] + Lipoyl-carrier protein E2 <=> [Lipoyl-carrier protein E2]-N6-octanoyl-L-lysine + Acyl-carrier protein (R12427, EC 2.3.1.181). Catalysed by lipoyl(octanoyl) transferase: A8713_08395.
(2) [Lipoyl-carrier protein E2]-N6-octanoyl-L-lysine <=> Enzyme N6-(dihydrolipoyl)lysine. [Lipoyl-carrier protein E2]-N6-octanoyl-L-lysine + [Fe-S] cluster scaffold protein carrying a [4Fe-4S]2+ cluster + 2 S-Adenosyl-L-methionine + 2 Reduced [2Fe-2S] ferredoxin + 8 H+ <=> Enzyme N6-(dihydrolipoyl)lysine + [Fe-S] cluster scaffold protein + 2 Hydrogen sulfide + 4 Fe2+ + 2 L-Methionine + 2 5'-Deoxyadenosine + 2 Oxidized [2Fe-2S] ferredoxin (R12423, EC 2.8.1.8). Catalysed by lipoyl synthase: A8713_08400.
(3) From the substrate of step 1: Octanoyl-[acp] <=> [Glycine cleavage system H]-N6-octanoyl-L-lysine. Octanoyl-[acp] + Glycine cleavage system H <=> [Glycine cleavage system H]-N6-octanoyl-L-lysine + Acyl-carrier protein (R12428, EC 2.3.1.181). Catalysed by lipoyl(octanoyl) transferase: A8713_08395.
(4) [Glycine cleavage system H]-N6-octanoyl-L-lysine <=> Dihydrolipoylprotein. [Glycine cleavage system H]-N6-octanoyl-L-lysine + [Fe-S] cluster scaffold protein carrying a [4Fe-4S]2+ cluster + 2 S-Adenosyl-L-methionine + 2 Reduced [2Fe-2S] ferredoxin + 8 H+ <=> Dihydrolipoylprotein + [Fe-S] cluster scaffold protein + 2 Hydrogen sulfide + 4 Fe2+ + 2 L-Methionine + 2 5'-Deoxyadenosine + 2 Oxidized [2Fe-2S] ferredoxin (R12424, EC 2.8.1.8). Catalysed by lipoyl synthase: A8713_08400.

[Reaction sequence 41]
(1) L-Ornithine <=> L-Glutamate 5-semialdehyde. L-Ornithine + 2-Oxoglutarate <=> L-Glutamate 5-semialdehyde + L-Glutamate (R00667, EC 2.6.1.13). Catalysed by ornithine--oxo-acid transaminase: A8713_04085, A8713_27370.
(2) L-Glutamate 5-semialdehyde <=> (S)-1-Pyrroline-5-carboxylate. L-Glutamate 5-semialdehyde <=> (S)-1-Pyrroline-5-carboxylate + H2O (R03314). Non-enzymatic.
(3) (S)-1-Pyrroline-5-carboxylate <=> L-Proline. L-Proline + NAD+ <=> (S)-1-Pyrroline-5-carboxylate + NADH + H+ (R01248, EC 1.5.1.2). Catalysed by pyrroline-5-carboxylate reductase: A8713_17645. Alternatively: L-Proline + NADP+ <=> (S)-1-Pyrroline-5-carboxylate + NADPH + H+ (R01251, EC 1.5.1.2). Catalysed by pyrroline-5-carboxylate reductase: A8713_17645.
(4) L-Proline <=> (S)-1-Pyrroline-5-carboxylate. L-Proline + Quinone <=> (S)-1-Pyrroline-5-carboxylate + Hydroquinone (R01253, EC 1.5.5.2). Catalysed by proline dehydrogenase: A8713_22395.

[Reaction sequence 42]
(1) 3-Phospho-D-glycerate <=> 3-Phosphonooxypyruvate. 3-Phospho-D-glycerate + NAD+ <=> 3-Phosphonooxypyruvate + NADH + H+ (R01513, EC 1.1.1.95). Catalysed by D-3-phosphoglycerate dehydrogenase / 2-oxoglutarate reductase: A8713_22375.
(2) 3-Phosphonooxypyruvate <=> O-Phospho-L-serine. O-Phospho-L-serine + 2-Oxoglutarate <=> 3-Phosphonooxypyruvate + L-Glutamate (R04173, EC 2.6.1.52). Catalysed by phosphoserine aminotransferase: A8713_13590.
(3) O-Phospho-L-serine <=> L-Serine. O-Phospho-L-serine + H2O <=> L-Serine + Orthophosphate (R00582, EC 3.1.3.3). Catalysed by phosphoserine phosphatase: A8713_06615.

[Reaction sequence 43]
(1) Dimethylallyl diphosphate + Isopentenyl diphosphate <=> Geranyl diphosphate. Dimethylallyl diphosphate + Isopentenyl diphosphate <=> Diphosphate + Geranyl diphosphate (R01658, EC 2.5.1.1). Catalysed by geranylgeranyl diphosphate synthase, type I: A8713_00465, A8713_00480, A8713_00585, A8713_21215, A8713_27340.
(2) Geranyl diphosphate + Isopentenyl diphosphate <=> trans,trans-Farnesyl diphosphate. Geranyl diphosphate + Isopentenyl diphosphate <=> Diphosphate + trans,trans-Farnesyl diphosphate (R02003, EC 2.5.1.10). Catalysed by geranylgeranyl diphosphate synthase, type I: A8713_00465, A8713_00480, A8713_00585, A8713_21215, A8713_27340.
(3) trans,trans-Farnesyl diphosphate + Isopentenyl diphosphate <=> Geranylgeranyl diphosphate. trans,trans-Farnesyl diphosphate + Isopentenyl diphosphate <=> Diphosphate + Geranylgeranyl diphosphate (R02061, EC 2.5.1.29). Catalysed by geranylgeranyl diphosphate synthase, type I: A8713_00465, A8713_00480, A8713_00585, A8713_21215, A8713_27340.

[Reaction sequence 44]
(1) L-Glutamate <=> L-Glutamyl 5-phosphate. ATP + L-Glutamate <=> ADP + L-Glutamyl 5-phosphate (R00239, EC 2.7.2.11). Catalysed by glutamate 5-kinase: A8713_10130.
(2) L-Glutamyl 5-phosphate <=> L-Glutamate 5-semialdehyde. L-Glutamate 5-semialdehyde + Orthophosphate + NADP+ <=> L-Glutamyl 5-phosphate + NADPH + H+ (R03313, EC 1.2.1.41). Catalysed by glutamate-5-semialdehyde dehydrogenase: A8713_10120.
(3) L-Glutamate 5-semialdehyde <=> (S)-1-Pyrroline-5-carboxylate. L-Glutamate 5-semialdehyde <=> (S)-1-Pyrroline-5-carboxylate + H2O (R03314). Non-enzymatic.
(4) (S)-1-Pyrroline-5-carboxylate <=> L-Proline. Reaction R01251 (A8713_17645), as in step 3 of reaction sequence 41.

[Reaction sequence 45]
(1) Propanoyl-CoA <=> (S)-Methylmalonyl-CoA. ATP + Propanoyl-CoA + HCO3- <=> ADP + Orthophosphate + (S)-Methylmalonyl-CoA (R01859, EC 6.4.1.3). Catalysed by acetyl-CoA/propionyl-CoA/long-chain acyl-CoA carboxylase, biotin carboxylase, biotin carboxyl carrier protein: A8713_19755; propionyl-CoA/long-chain acyl-CoA carboxylase carboxyl transferase subunit: A8713_19775; acyl-CoA carboxylase epsilon subunit: A8713_19770.
(2) (S)-Methylmalonyl-CoA <=> (R)-Methylmalonyl-CoA. (R)-Methylmalonyl-CoA <=> (S)-Methylmalonyl-CoA (R02765, EC 5.1.99.1). Catalysed by methylmalonyl-CoA/ethylmalonyl-CoA epimerase: A8713_21770.
(3) (R)-Methylmalonyl-CoA <=> Succinyl-CoA (R00833, EC 5.4.99.2). Catalysed by methylmalonyl-CoA mutase: A8713_27900, A8713_27905; methylmalonyl-CoA mutase, N-terminal domain: A8713_19550.

[Reaction sequence 46]
(1) Pyruvate + Thiamin diphosphate => 2-(alpha-Hydroxyethyl)thiamine diphosphate. Pyruvate + Thiamin diphosphate <=> 2-(alpha-Hydroxyethyl)thiamine diphosphate + CO2 (R00014, EC 1.2.4.1, 2.2.1.6). Catalysed by pyruvate dehydrogenase E1 component: A8713_08350, A8713_09265; acetolactate synthase I/II/III large subunit: A8713_11055, A8713_22360; acetolactate synthase I/III small subunit: A8713_22365.
(2) 2-(alpha-Hydroxyethyl)thiamine diphosphate + Enzyme N6-(lipoyl)lysine <=> [Dihydrolipoyllysine-residue acetyltransferase] S-acetyldihydrolipoyllysine + Thiamin diphosphate (R03270, EC 1.2.4.1). Catalysed by pyruvate dehydrogenase E1 component: A8713_08350, A8713_09265.
(3) [Dihydrolipoyllysine-residue acetyltransferase] S-acetyldihydrolipoyllysine => Acetyl-CoA + Enzyme N6-(dihydrolipoyl)lysine. Acetyl-CoA + Enzyme N6-(dihydrolipoyl)lysine <=> CoA + [Dihydrolipoyllysine-residue acetyltransferase] S-acetyldihydrolipoyllysine (R02569, EC 2.3.1.12). Catalysed by pyruvate dehydrogenase E2 component (dihydrolipoyllysine-residue acetyltransferase): A8713_08340.
Alternative to steps 1-3: Pyruvate <=> Acetyl-CoA. Pyruvate + CoA + NAD+ <=> Acetyl-CoA + CO2 + NADH + H+ (R00209, EC 1.2.1.104). Catalysed by pyruvate dehydrogenase E1 component: A8713_08350, A8713_09265; dihydrolipoyl dehydrogenase: A8713_08335, A8713_30475; pyruvate dehydrogenase E2 component (dihydrolipoyllysine-residue acetyltransferase): A8713_08340. Alternatively: 2 Reduced ferredoxin + Acetyl-CoA + CO2 + 2 H+ <=> 2 Oxidized ferredoxin + Pyruvate + CoA (R01196, EC 1.2.7.11). Catalysed by 2-oxoglutarate/2-oxoacid ferredoxin oxidoreductase subunit alpha: A8713_18340; 2-oxoglutarate/2-oxoacid ferredoxin oxidoreductase subunit beta: A8713_31710.
(4) Enzyme N6-(dihydrolipoyl)lysine <=> Enzyme N6-(lipoyl)lysine. Reaction R07618 (A8713_08335, A8713_30475), as in step 6 of reaction sequence 2.

[Reaction sequence 47]
(1) Phosphatidate <=> CDP-diacylglycerol. CTP + Phosphatidate <=> Diphosphate + CDP-diacylglycerol (R01799, EC 2.7.7.41). Catalysed by phosphatidate cytidylyltransferase: A8713_22965.
(2) CDP-diacylglycerol <=> Phosphatidylserine. CDP-diacylglycerol + L-Serine <=> CMP + Phosphatidylserine (R01800, EC 2.7.8.8). Catalysed by CDP-diacylglycerol---serine O-phosphatidyltransferase: A8713_26330.
(3) Phosphatidylserine <=> Phosphatidylethanolamine. Phosphatidylserine <=> Phosphatidylethanolamine + CO2 (R02055, EC 4.1.1.65). Catalysed by phosphatidylserine decarboxylase: A8713_26335.

[Reaction sequence 48]
(1) D-Fructose 6-phosphate <=> D-Mannose 6-phosphate. D-Mannose 6-phosphate <=> D-Fructose 6-phosphate (R00772, EC 5.3.1.8). Catalysed by mannose-6-phosphate isomerase: A8713_12235.
(2) D-Mannose 6-phosphate <=> D-Mannose 1-phosphate (R01818, EC 5.4.2.8). Catalysed by phosphomannomutase: A8713_12245, A8713_19730, manB (A8713_28850); mannose-1-phosphate guanylyltransferase / phosphomannomutase: A8713_04615.
(3) D-Mannose 1-phosphate <=> GDP-mannose. GTP + D-Mannose 1-phosphate <=> Diphosphate + GDP-mannose (R00885, EC 2.7.7.13). Catalysed by mannose-1-phosphate guanylyltransferase: A8713_12305; mannose-1-phosphate guanylyltransferase / phosphomannomutase: A8713_04615.

[Reaction sequence 49 (genes listed for only part of it)]
(1) Putrescine <=> N-Acetylputrescine. Reaction R01156. No gene is listed for this step.
(2) N-Acetylputrescine <=> N4-Acetylaminobutanal. N-Acetylputrescine + H2O + Oxygen <=> N4-Acetylaminobutanal + Ammonia + Hydrogen peroxide (R04025, EC 1.4.3.4). Catalysed by monoamine oxidase: A8713_29975.
(3) N4-Acetylaminobutanal <=> 4-Acetamidobutanoate. N4-Acetylaminobutanal + NAD+ + H2O <=> 4-Acetamidobutanoate + NADH + H+ (R05050, EC 1.2.1.3). Catalysed by aldehyde dehydrogenase (NAD+): A8713_06150, A8713_17315, A8713_19715.
(4) 4-Acetamidobutanoate <=> 4-Aminobutanoate. Reaction R01987. No gene is listed for this step.

[Reaction sequence 50]
(1) Acetyl-CoA <=> Acetyl phosphate. Acetyl-CoA + Orthophosphate <=> CoA + Acetyl phosphate (R00230, EC 2.3.1.8). Catalysed by phosphate acetyltransferase: A8713_21875.
(2) Acetyl phosphate <=> Acetate. ATP + Acetate <=> ADP + Acetyl phosphate (R00315, EC 2.7.2.1). Catalysed by acetate kinase: A8713_21870.

[Reaction sequence 51 (genes listed for only part of it)]
(1) Acetyl-CoA <=> Pyruvate. Reaction R01196 (A8713_18340, A8713_31710), as in the alternative to steps 1-3 of reaction sequence 46.
(2) Pyruvate <=> Phosphoenolpyruvate. ATP + Pyruvate + Orthophosphate <=> AMP + Phosphoenolpyruvate + Diphosphate (R00206, EC 2.7.9.1). Catalysed by pyruvate, orthophosphate dikinase: A8713_09645.
(3) Phosphoenolpyruvate <=> Oxaloacetate. Orthophosphate + Oxaloacetate <=> H2O + Phosphoenolpyruvate + CO2 (R00345, EC 4.1.1.31). Catalysed by phosphoenolpyruvate carboxylase: A8713_12710.
Alternative to steps 2-3: Pyruvate <=> Oxaloacetate. ATP + Pyruvate + HCO3- <=> ADP + Orthophosphate + Oxaloacetate (R00344, EC 6.4.1.1). Catalysed by pyruvate carboxylase: A8713_30045.
(4) Oxaloacetate <=> (S)-Malate. Reaction R00342 (A8713_19320), as in step 10 of reaction sequence 2.
(5) (S)-Malate <=> Fumarate. Reaction R01082 (A8713_20250, aspA), as in step 9 of reaction sequence 2.
(6) Fumarate <=> Succinate. Reaction R02164 (A8713_19495, sdhA, A8713_19490, A8713_28610, A8713_19505, A8713_28600, A8713_19500), as in step 8 of reaction sequence 2.
(7) Succinate <=> Succinyl-CoA. Reaction R00405 (A8713_19220, A8713_19215), as in step 7 of reaction sequence 2.
(8) Succinyl-CoA <=> 2-Oxoglutarate. Reaction R01197 (A8713_18340, A8713_31710), as in the alternative to steps 4-5 of reaction sequence 2.
(9) 2-Oxoglutarate <=> Isocitrate. Reaction R00267 (A8713_28155), as in step 3 of reaction sequence 2.
(10) Isocitrate <=> cis-Aconitate. Reaction R01900 (A8713_25015), as in step 2 of reaction sequence 2.
(11) cis-Aconitate <=> Citrate. Reaction R01325 (A8713_25015), as in step 2 of reaction sequence 2.
(12) Citrate <=> (3S)-Citryl-CoA. Reaction R01322. No gene is listed for this step.
(13) (3S)-Citryl-CoA <=> Oxaloacetate + Acetyl-CoA. Reaction R00354. No gene is listed for this step.

[Reaction sequence 52 (genes listed for only part of it)]
(1) Uroporphyrinogen III <=> Precorrin 2. Reaction R03194 (A8713_05400, A8713_17750), as in step 6 of reaction sequence 14.
(2) Precorrin 2 <=> Sirohydrochlorin. Reaction R03947 (A8713_05400), as in step 7 of reaction sequence 14.
(3) Sirohydrochlorin <=> Cobalt-sirohydrochlorin. Sirohydrochlorin + Cobalt ion <=> Cobalt-sirohydrochlorin + 2 H+ (R05807, EC 4.99.1.3). Catalysed by sirohydrochlorin cobaltochelatase: A8713_06855.
(4) Cobalt-sirohydrochlorin <=> Cobalt-factor III. Cobalt-sirohydrochlorin + S-Adenosyl-L-methionine <=> Cobalt-factor III + S-Adenosyl-L-homocysteine (R05808, EC 2.1.1.151). Catalysed by precorrin-2/cobalt-factor-2 C20-methyltransferase: A8713_06830.
(5) Cobalt-factor III <=> Cobalt-precorrin 4. S-Adenosyl-L-methionine + Cobalt-factor III + Reduced acceptor <=> S-Adenosyl-L-homocysteine + Cobalt-precorrin 4 + Acceptor (R11580, EC 2.1.1.272). Catalysed by cobalt-precorrin 5A hydrolase / cobalt-factor III methyltransferase / precorrin-3B C17-methyltransferase: A8713_06850.
(6) Cobalt-precorrin 4 <=> Cobalt-precorrin 5A. Cobalt-precorrin 4 + S-Adenosyl-L-methionine <=> Cobalt-precorrin 5A + S-Adenosyl-L-homocysteine (R05810, EC 2.1.1.271). Catalysed by precorrin-4/cobalt-precorrin-4 C11-methyltransferase: A8713_06840.
(7) Cobalt-precorrin 5A <=> Cobalt-precorrin 5B. Cobalt-precorrin 5A + H2O <=> Cobalt-precorrin 5B + Acetaldehyde (R07772, EC 3.7.1.12). Catalysed by cobalt-precorrin 5A hydrolase / cobalt-factor III methyltransferase / precorrin-3B C17-methyltransferase: A8713_06850.
(8) Cobalt-precorrin 5B <=> Cobalt-precorrin 6. Reaction R07773. No gene is listed for this step.
(9) Cobalt-precorrin 6 <=> Cobalt-dihydro-precorrin 6. Cobalt-precorrin 6 + NADH + H+ <=> Cobalt-dihydro-precorrin 6 + NAD+ (R05812, EC 1.3.1.106). Catalysed by precorrin-6A/cobalt-precorrin-6A reductase: A8713_28935.
(10) Cobalt-dihydro-precorrin 6 <=> Cobalt-precorrin 7. Cobalt-dihydro-precorrin 6 + S-Adenosyl-L-methionine <=> Cobalt-precorrin 7 + S-Adenosyl-L-homocysteine + CO2 (R07774, EC 2.1.1.196). Catalysed by precorrin-6B C5,15-methyltransferase / cobalt-precorrin-6B C5,C15-methyltransferase: A8713_05410, A8713_06845.
(11) Cobalt-precorrin 7 <=> Cobalt-precorrin 8. Cobalt-precorrin 7 + S-Adenosyl-L-methionine <=> Cobalt-precorrin 8 + S-Adenosyl-L-homocysteine (R07775, EC 2.1.1.289). Catalysed by precorrin-6B C5,15-methyltransferase / cobalt-precorrin-6B C5,C15-methyltransferase: A8713_05410, A8713_06845.
(12) Cobalt-precorrin 8 <=> Cobyrinate (R05814, EC 5.4.99.60). Catalysed by precorrin-8X/cobalt-precorrin-8 methylmutase: cobH (A8713_28940).
(13) Cobyrinate <=> Cob(II)yrinate a,c diamide. Cobyrinate + 2 L-Glutamine + 2 ATP + 2 H2O <=> Cob(II)yrinate a,c diamide + 2 L-Glutamate + 2 ADP + 2 Orthophosphate (R05815, EC 6.3.5.11). Catalysed by cobyrinic acid a,c-diamide synthase: A8713_06825.

[Reaction sequence 53 (genes listed for only part of it)]
(1) GTP <=> Formamidopyrimidine nucleoside triphosphate. GTP + H2O <=> Formamidopyrimidine nucleoside triphosphate (R00428, EC 3.5.4.16). Catalysed by GTP cyclohydrolase IA: A8713_17385.
(2) Formamidopyrimidine nucleoside triphosphate <=> 2,5-Diaminopyrimidine nucleoside triphosphate. Formamidopyrimidine nucleoside triphosphate + H2O <=> 2,5-Diaminopyrimidine nucleoside triphosphate + Formate (R05046, EC 3.5.4.16). Catalysed by GTP cyclohydrolase IA: A8713_17385.
(3) 2,5-Diaminopyrimidine nucleoside triphosphate <=> 2,5-Diamino-6-(5'-triphosphoryl-3',4'-trihydroxy-2'-oxopentyl)-amino-4-oxopyrimidine (R05048, EC 3.5.4.16). Catalysed by GTP cyclohydrolase IA: A8713_17385.
(4) 2,5-Diamino-6-(5'-triphosphoryl-3',4'-trihydroxy-2'-oxopentyl)-amino-4-oxopyrimidine <=> 7,8-Dihydroneopterin 3'-triphosphate. 7,8-Dihydroneopterin 3'-triphosphate + H2O <=> 2,5-Diamino-6-(5'-triphosphoryl-3',4'-trihydroxy-2'-oxopentyl)-amino-4-oxopyrimidine (R04639, EC 3.5.4.16). Catalysed by GTP cyclohydrolase IA: A8713_17385.
(5) 7,8-Dihydroneopterin 3'-triphosphate <=> Dihydroneopterin phosphate. Reaction R04638. No gene is listed for this step.
(6) Dihydroneopterin phosphate <=> 7,8-Dihydroneopterin. Reaction R04621. No gene is listed for this step.
Alternative to steps 5-6: 7,8-Dihydroneopterin 3'-triphosphate <=> 7,8-Dihydroneopterin. 7,8-Dihydroneopterin 3'-triphosphate + 3 H2O <=> 7,8-Dihydroneopterin + 3 Orthophosphate (R04620, EC 3.1.3.1). Catalysed by alkaline phosphatase D: A8713_04250, A8713_07760, A8713_13755.
(7) 7,8-Dihydroneopterin <=> 6-(Hydroxymethyl)-7,8-dihydropterin. 7,8-Dihydroneopterin <=> Glycolaldehyde + 6-(Hydroxymethyl)-7,8-dihydropterin (R03504, EC 4.1.2.25). Catalysed by 7,8-dihydroneopterin aldolase/epimerase/oxygenase: A8713_17400.
(8) 6-(Hydroxymethyl)-7,8-dihydropterin <=> 6-Hydroxymethyl-7,8-dihydropterin diphosphate. ATP + 6-(Hydroxymethyl)-7,8-dihydropterin <=> AMP + 6-Hydroxymethyl-7,8-dihydropterin diphosphate (R03503, EC 2.7.6.3). Catalysed by 2-amino-4-hydroxy-6-hydroxymethyldihydropteridine diphosphokinase: A8713_17395.
(9) From the product of step 7: 6-(Hydroxymethyl)-7,8-dihydropterin <=> Dihydropteroate. 6-(Hydroxymethyl)-7,8-dihydropterin + 4-Aminobenzoate <=> Dihydropteroate + H2O (R03066, EC 2.5.1.15). Catalysed by dihydropteroate synthase: A8713_17410, A8713_20655.
(10) From the product of step 8: 6-Hydroxymethyl-7,8-dihydropterin diphosphate <=> Dihydropteroate. 6-Hydroxymethyl-7,8-dihydropterin diphosphate + 4-Aminobenzoate <=> Diphosphate + Dihydropteroate (R03067, EC 2.5.1.15). Catalysed by dihydropteroate synthase: A8713_17410, A8713_20655.
(11) Dihydropteroate <=> Dihydrofolate. ATP + Dihydropteroate + L-Glutamate <=> ADP + Orthophosphate + Dihydrofolate (R02237, EC 6.3.2.12, 6.3.2.17). Catalysed by dihydrofolate synthase / folylpolyglutamate synthase: A8713_10255.
(12) Dihydrofolate <=> Tetrahydrofolate. Reaction R00936 or R00939. No gene is listed for this step.

[Reaction sequence 54 (genes listed for only part of it)]
(1) Uroporphyrinogen III <=> Precorrin 2. Reaction R03194 (A8713_05400, A8713_17750), as in step 6 of reaction sequence 14.
(2) Precorrin 2 <=> Precorrin 3A. S-Adenosyl-L-methionine + Precorrin 2 <=> S-Adenosyl-L-homocysteine + Precorrin 3A + H+ (R03948, EC 2.1.1.130). Catalysed by precorrin-2/cobalt-factor-2 C20-methyltransferase: A8713_06830.
(3) Precorrin 3A <=> Precorrin 3B. Reaction R05217. No gene is listed for this step.
(4) Precorrin 3B <=> Precorrin 4. S-Adenosyl-L-methionine + Precorrin 3B <=> S-Adenosyl-L-homocysteine + Precorrin 4 (R05180, EC 2.1.1.131). Catalysed by cobalt-precorrin 5A hydrolase / cobalt-factor III methyltransferase / precorrin-3B C17-methyltransferase: A8713_06850.
(5) Precorrin 4 <=> Precorrin 5. S-Adenosyl-L-methionine + Precorrin 4 <=> S-Adenosyl-L-homocysteine + Precorrin 5 (R05181, EC 2.1.1.133). Catalysed by precorrin-4/cobalt-precorrin-4 C11-methyltransferase: A8713_06840.
(6) Precorrin 5 <=> Precorrin 6X. Precorrin 6X + Acetate + S-Adenosyl-L-homocysteine <=> Precorrin 5 + S-Adenosyl-L-methionine + H2O (R05219, EC 2.1.1.152). Catalysed by precorrin-6A synthase: A8713_27840.
(7) Precorrin 6X <=> Precorrin 6Y. Precorrin 6Y + NADP+ <=> Precorrin 6X + NADPH + H+ (R05150, EC 1.3.1.54). Catalysed by precorrin-6A/cobalt-precorrin-6A reductase: A8713_28935.
(8) Precorrin 6Y <=> Precorrin 8X. 2 S-Adenosyl-L-methionine + Precorrin 6Y <=> 2 S-Adenosyl-L-homocysteine + Precorrin 8X + CO2 (R05149, EC 2.1.1.132). Catalysed by precorrin-6B C5,15-methyltransferase / cobalt-precorrin-6B C5,C15-methyltransferase: A8713_05410, A8713_06845.
(9) Precorrin 8X <=> Hydrogenobyrinate (R05177, EC 5.4.99.61). Catalysed by precorrin-8X/cobalt-precorrin-8 methylmutase: cobH.
(10) Hydrogenobyrinate <=> Hydrogenobyrinate a,c diamide. Hydrogenobyrinate + 2 L-Glutamine + 2 ATP + 2 H2O <=> Hydrogenobyrinate a,c diamide + 2 Orthophosphate + 2 L-Glutamate + 2 ADP (R05224, EC 6.3.5.9). Catalysed by cobyrinic acid a,c-diamide synthase: A8713_06825.
(11) Hydrogenobyrinate a,c diamide <=> Cob(II)yrinate a,c diamide. Hydrogenobyrinate a,c diamide + Cobalt ion + ATP + H2O <=> Cob(II)yrinate a,c diamide + Orthophosphate + ADP + H+ (R05227, EC 6.6.1.2). Catalysed by cobaltochelatase CobN: A8713_06810.

[Reaction sequence 55 (genes listed for only part of it)]
(1) 5-Phospho-alpha-D-ribose 1-diphosphate <=> 1-(5-Phospho-D-ribosyl)-ATP. 1-(5-Phospho-D-ribosyl)-ATP + Diphosphate <=> ATP + 5-Phospho-alpha-D-ribose 1-diphosphate (R01071, EC 2.4.2.17). Catalysed by ATP phosphoribosyltransferase: A8713_04870.
(2) 1-(5-Phospho-D-ribosyl)-ATP <=> Phosphoribosyl-AMP. 1-(5-Phospho-D-ribosyl)-ATP + H2O <=> Phosphoribosyl-AMP + Diphosphate (R04035, EC 3.6.1.31). Catalysed by phosphoribosyl-ATP pyrophosphohydrolase: A8713_04875.
(3) Phosphoribosyl-AMP <=> 5-(5-Phospho-D-ribosylaminoformimino)-1-(5-phosphoribosyl)-imidazole-4-carboxamide. Reaction R04037. No gene is listed for this step.
(4) 5-(5-Phospho-D-ribosylaminoformimino)-1-(5-phosphoribosyl)-imidazole-4-carboxamide <=> N-(5'-Phospho-D-1'-ribulosylformimino)-5-amino-1-(5''-phospho-D-ribosyl)-4-imidazolecarboxamide (R04640, EC 5.3.1.16). Catalysed by phosphoribosyl isomerase A: A8713_07675.
(5) N-(5'-Phospho-D-1'-ribulosylformimino)-5-amino-1-(5''-phospho-D-ribosyl)-4-imidazolecarboxamide <=> D-erythro-1-(Imidazol-4-yl)glycerol 3-phosphate. N-(5'-Phospho-D-1'-ribulosylformimino)-5-amino-1-(5''-phospho-D-ribosyl)-4-imidazolecarboxamide + L-Glutamine <=> D-erythro-1-(Imidazol-4-yl)glycerol 3-phosphate + 1-(5'-Phosphoribosyl)-5-amino-4-imidazolecarboxamide + L-Glutamate (R04558, EC 4.3.2.10). Catalysed by imidazole glycerol-phosphate synthase subunit HisF: A8713_07665; imidazole glycerol-phosphate synthase subunit HisH: A8713_07680.
(6) D-erythro-1-(Imidazol-4-yl)glycerol 3-phosphate <=> 3-(Imidazol-4-yl)-2-oxopropyl phosphate. D-erythro-1-(Imidazol-4-yl)glycerol 3-phosphate <=> 3-(Imidazol-4-yl)-2-oxopropyl phosphate + H2O (R03457, EC 4.2.1.19). Catalysed by imidazoleglycerol-phosphate dehydratase: A8713_07685.
(7) 3-(Imidazol-4-yl)-2-oxopropyl phosphate <=> L-Histidinol phosphate. L-Histidinol phosphate + 2-Oxoglutarate <=> 3-(Imidazol-4-yl)-2-oxopropyl phosphate + L-Glutamate (R03243, EC 2.6.1.9). Catalysed by histidinol-phosphate aminotransferase: A8713_06860, A8713_07690, A8713_15475, A8713_16895.
(8) L-Histidinol phosphate <=> L-Histidinol. L-Histidinol phosphate + H2O <=> L-Histidinol + Orthophosphate (R03013, EC 3.1.3.15). Catalysed by histidinol-phosphatase: A8713_21020.
(9) L-Histidinol <=> L-Histidinal. L-Histidinol + NAD+ <=> L-Histidinal + NADH + H+ (R03012, EC 1.1.1.23). Catalysed by histidinol dehydrogenase: A8713_07695.
(10) L-Histidinal <=> L-Histidine. L-Histidinal + H2O + NAD+ <=> L-Histidine + NADH + H+ (R01163, EC 1.1.1.23). Catalysed by histidinol dehydrogenase: A8713_07695.

[Reaction sequence 56]
(1) L-Lysine <=> 5-Aminopentanamide. L-Lysine + Oxygen <=> 5-Aminopentanamide + CO2 + H2O (R00449, EC 1.13.12.2). Catalysed by lysine 2-monooxygenase: A8713_04935.
(2) 5-Aminopentanamide <=> 5-Aminopentanoate. 5-Aminopentanamide + H2O <=> 5-Aminopentanoate + Ammonia (R02273, EC 3.5.1.30). Catalysed by 5-aminopentanamidase: A8713_04940.

This pathway is Metabolic pathways - Streptomyces sp. SAT1.
KEGG pathway strt01100
